One subsystem of AGORA2 Helicobacter pylori GAM250AFi, a genome-scale metabolic model of Helicobacter pylori GAM250AFi, version 2.01: 5 reactions and 5 genes.
Reactions are grouped by the subsystem they have in other AGORA2 strains.

reaction | equation | compartment | EC | gene rule | PMID
Aminobutyraldehyde Dehydrogenase | 4-Aminobutanal + H2O + NAD+ -> 4-Aminobutanoate + 2 H+ + NADH | cytoplasm | 1.2.1.-, 1.2.1.19, 1.2.1.3 | WP_001950236.1 or HMPREF1411_RS03955 or WP_001949375.1 | -
4-Aminobutyraldehyde:nad[c]+ oxidoreductase | 4-Aminobutanal + H2O + NADP+ <-> 4-Aminobutanoate + 2 H+ + NADPH | cytoplasm | 1.2.1.3 | WP_001950236.1 | -
Aspartate 1-Decarboxylase | L-aspartate + H+ -> beta-alanine + CO2 | cytoplasm | 4.1.1.11, 4.1.1.15 | 1159039.3.972.peg | -
beta-Alanyl-N(pai)-methyl-L-histidine hydrolase | Anserine + H2O <-> 3-Methylhistidine + beta-alanine | cytoplasm | - | HMPREF1411_RS08100 | -
Beta-Aminopropion Aldehyde:NAD+ Oxidoreductase | beta-Aminopropion aldehyde + H2O + NAD+ -> beta-alanine + 2 H+ + NADH | cytoplasm | - | WP_001950236.1 | -

Genes: WP_001950236.1, HMPREF1411_RS03955, WP_001949375.1, 1159039.3.972.peg, HMPREF1411_RS08100

Subsystem: Beta-alanine metabolism